Vitamin B6 metabolism in Escherichia coli MS 198 1
Subsystem of AGORA2 Escherichia coli MS 198 1, a genome-scale metabolic model of Escherichia coli MS 198 1, version 2.01. It holds 15 reactions and 19 genes.

1. Erythrose 4-phosphate dehydrogenase (E4PD), EC 1.2.1.72
   D-Erythrose 4-phosphate + H2O + NAD+ <-> 4-Phospho-D-erythronate + 2 H+ + NADH  (cytosol)
   Genes: 749549.3.3905.peg
   MetaNetX MNXR1822

2. Erythronate 4-phosphate (4per) dehydrogenase (PERD), EC 1.1.1.290
   4-Phospho-D-erythronate + NAD+ <-> H+ + NADH + 2-Oxo-3-hydroxy-4-phosphobutanoate  (cytosol)
   Genes: 749549.3.1231_3.peg
   MetaNetX MNXR4160

3. O-Phospho-4-hydroxy-L-threonine:2-oxoglutarate aminotransferase (OHPBAT), EC 2.6.1.52
   L-glutamate + 2-Oxo-3-hydroxy-4-phosphobutanoate <-> 2-Oxoglutarate + O-Phospho-4-hydroxy-L-threonine  (cytosol)
   Genes: 749549.3.5312.peg
   MetaNetX MNXR32039

4. 4-Hydroxy-L-threonine synthase (4HTHRS), EC 4.2.3.1
   H2O + O-Phospho-4-hydroxy-L-threonine -> 4-Hydroxy-L-threonine + phosphate  (cytosol)
   Genes: HMPREF9552_RS20260 or WP_000781055.1
   MetaNetX MNXR239

5. NAD-dependent threonine 4-phosphate dehydrogenase (PHTHRDH), EC 1.1.1.262
   NAD+ + O-Phospho-4-hydroxy-L-threonine <-> 2-Amino-3-oxo-4-phosphonooxybutyrate + H+ + NADH  (cytosol)
   Genes: 749549.3.4600_6.peg
   MetaNetX MNXR85368

6. 4-hydroxythreonine-4-phosphate dehydrogenase (AMOPBHL), EC 1.1.1.262
   2-Amino-3-oxo-4-phosphonooxybutyrate + H+ -> 3-Amino-2-oxopropyl phosphate + CO2  (cytosol)
   Genes: WP_000241280.1 or HMPREF9552_RS03385
   MetaNetX MNXR85587

7. pyridoxine 5-phosphate synthase (PDX5PSYN), EC 2.6.99.2
   3-Amino-2-oxopropyl phosphate + 1-deoxy-D-xylulose 5-phosphate -> 2 H2O + H+ + Pyridoxine 5-phosphate + phosphate  (cytosol)
   Genes: 749549.3.2345.peg
   MetaNetX MNXR8716

8. Pyridoxine 5-Phosphate Oxidase (PDX5PO), EC 1.4.3.5
   O2 + Pyridoxine 5-phosphate -> Hydrogen peroxide + Pyridoxal 5-phosphate  (cytosol)
   Genes: 749549.3.5242.peg
   MetaNetX MNXR4138

9. Pyridoxal 5-Phosphate Phosphatase (PYDXPP), EC 3.1.3.74
   H2O + Pyridoxal 5-phosphate -> phosphate + Pyridoxal  (cytosol)
   Genes: 749549.3.2279_16.peg
   Rhea 20536; KEGG R00173; MetaNetX MNXR103368

10. Pyridoxal Kinase (PYDXK), EC 2.7.1.35
   ATP + Pyridoxal -> ADP + H+ + Pyridoxal 5-phosphate  (cytosol)
   Genes: 749549.3.1390_11.peg or 749549.3.5244_11.peg
   Rhea 10227; KEGG R00174; MetaNetX MNXR103361

11. pyridoxine 5-phosphate oxidase (anaerboic (PDX5PO2), EC 1.4.3.5
   NAD+ + Pyridoxine 5-phosphate -> H+ + NADH + Pyridoxal 5-phosphate  (cytosol)

12. 4-(phosphonooxy)threonine:NAD oxidoreductase (POTOR)
   NAD+ + O-Phospho-4-hydroxy-L-threonine <-> 3-Amino-2-oxopropyl phosphate + CO2 + NADH  (cytosol)
   Genes: HMPREF9552_RS03385 or WP_000241280.1

13. Pyridoxamine Kinase (PYDAMK), EC 2.7.1.35
   ATP + Pyridoxamine -> ADP + H+ + Pyridoxamine 5-phosphate  (cytosol)
   Genes: (HMPREF9552_RS00825 or WP_001302086.1 or HMPREF9552_RS18570) or (HMPREF9552_RS20265 or WP_000241652.1)
   Rhea 25107; KEGG R02493; MetaNetX MNXR103357

14. Pyridoxamine 5-Phosphate Oxidase (PYAM5POr), EC 1.4.3.5
   H2O + O2 + Pyridoxamine 5-phosphate -> Hydrogen peroxide + Ammonium + Pyridoxal 5-phosphate  (cytosol)
   Genes: HMPREF9552_RS00835
   MetaNetX MNXR84084

15. Pyridoxine Kinase (PYDXNK), EC 2.7.1.35
   ATP + Pyridoxine -> ADP + H+ + Pyridoxine 5-phosphate  (cytosol)
   Genes: (HMPREF9552_RS18570 or HMPREF9552_RS00825 or WP_001302086.1) or (WP_000241652.1 or HMPREF9552_RS20265)
   Rhea 25111; KEGG R01909; MetaNetX MNXR103362

Genes: HMPREF9552_RS20260, WP_000781055.1, WP_000241280.1, HMPREF9552_RS03385, 749549.3.3905.peg, 749549.3.5312.peg, 749549.3.5242.peg, 749549.3.2345.peg, 749549.3.1231_3.peg, 749549.3.4600_6.peg, HMPREF9552_RS00835, HMPREF9552_RS00825, WP_001302086.1, HMPREF9552_RS18570, HMPREF9552_RS20265, WP_000241652.1, 749549.3.1390_11.peg, 749549.3.5244_11.peg, 749549.3.2279_16.peg